One subsystem of 1496.5992.PATRIC.KEGGprot.bhi (csbl/cdifficile_diet_interactions), a genome-scale metabolic model of an organism or community that the file does not name: 5 reactions and 6 genes.
The model file names no subsystems; reactions are grouped by the subsystem or pathway that their identifiers have in BiGG, VMH, KEGG or MetaCyc, so a group may be only a fragment of its pathway.
Gene identifiers with a prefix, such as cdf:CD630_15350, appear to be sequence matches in KEGG and can belong to other species.

1. thiosulfate:cyanide sulfurtranserase, EC 2.8.1.1
   HCN + H2S2O3 ⇌ Thiocyanate + H+ + Sulfite  (cytosol)
   Genes: cdf:CD630_15350

2. Phosphoadenylyl-Sulfate Reductase (Thioredoxin), EC 1.8.4.8
   3-phosphoadenylylsulfate + trdrd ⇌ Adenosine 3-5-bisphosphate + H+ + Sulfite + trdox  (cytosol)
   Genes: mif:Metin_0436

3. alkanesulfonate, reduced-FMN:oxygen oxidoreductase, EC 1.14.14.5
   Alkanesulfonate + O2 + FMNH2 ⇌ H2O + FMN + Sulfite + RCHO  (cytosol)
   Genes: pam:PANA_1376

4. dimethyl sulfide:menaquinone oxidoreductase, EC 1.8.5.3
   Methyl sulfide + H2O + mql7 ⇌ DMSO + Menaquinol  (cytosol)
   Genes: vfi:VF_A0081

5. 3'-Phospho-5'-Adenylyl Sulfate 3'-Phosphohydrolase, EC 3.1.3.7
   H2O + 3-phosphoadenylylsulfate → Phosphate + APS  (cytosol)
   Genes: pdf:CD630DERM_13110 or oho:Oweho_1258

Genes: cdf:CD630_15350, mif:Metin_0436, vfi:VF_A0081, pam:PANA_1376, pdf:CD630DERM_13110, oho:Oweho_1258

Subsystem: Sulfur metabolism